L-histidine biosynthesis in Megasphaera sp. MJR8396C
Subsystem of 2775506928_genes (wtscott31/megasphaera-mjr8396c-gem), a genome-scale metabolic model of Megasphaera sp. MJR8396C. It holds 11 reactions and 9 genes.

1. 1-(5-phospho-D-ribosyl)-ATP:diphosphate phospho-alpha-D-ribosyl-transferase (rxn00789_c0), EC 2.4.2.17
   ATP + PRPP => PPi + H+ + Phosphoribosyl-ATP  (cytosol)
   Genes: 2776382032
   KEGG R01071; MetaNetX MNXR96132

2. Phosphoribosyl-ATP pyrophosphohydrolase (rxn02834_c0), EC 3.6.1.31
   H2O + Phosphoribosyl-ATP => PPi + 2 H+ + Phosphoribosyl-AMP  (cytosol)
   Genes: 2776382039
   KEGG R04035; MetaNetX MNXR103155

3. 1-(5-phospho-D-ribosyl)-AMP 1,6-hydrolase (rxn02835_c0), EC 3.5.4.19
   H2O + Phosphoribosyl-AMP <=> phosphoribosylformiminoaicar-phosphate  (cytosol)
   Genes: 2776382039
   KEGG R04037; MetaNetX MNXR103154

4. N-(5'-Phospho-D-ribosylformimino)-5-amino-1- (5''-phospho-D-ribosyl)-4-imidazolecarboxamide ketol-isomerase (rxn03175_c0), EC 5.3.1.16
   H+ + phosphoribosylformiminoaicar-phosphate <=> phosphoribulosylformimino-AICAR-phosphate  (cytosol)
   Genes: 2776382037 or 2776382891
   KEGG R04640; MetaNetX MNXR103169

5. Imidazole-glycerol-3-phosphate synthase (rxn03135_c0), EC 4.3.2.10
   2 H+ + L-Glutamate + D-erythro-imidazol-glycerol-phosphate + AICAR <=> L-Glutamine + phosphoribulosylformimino-AICAR-phosphate  (cytosol)
   Genes: 2776382038
   KEGG R04558; MetaNetX MNXR100811

6. L-Histidinol-phosphate phosphohydrolase (rxn02160_c0), EC 3.1.3.15
   H2O + L-histidinol-phosphate => Phosphate + L-Histidinol  (cytosol)
   Genes: 2776382606
   KEGG R03013; MetaNetX MNXR100642

7. L-Histidinol:NAD+ oxidoreductase (rxn00859_c0), EC 1.1.1.23
   H2O + 2 NAD + L-Histidinol => 3 H+ + 2 NADH + L-Histidine  (cytosol)
   Genes: 2776382033
   KEGG R01158; MetaNetX MNXR100587

8. L-Histidinol:NAD+ oxidoreductase (rxn02159_c0), EC 1.1.1.23
   NAD + L-Histidinol <=> H+ + NADH + L-Histidinal  (cytosol)
   Genes: 2776382033
   KEGG R03012; MetaNetX MNXR107887

9. L-Histidinal:NAD+ oxidoreductase (rxn00863_c0), EC 1.1.1.23
   H2O + NAD + L-Histidinal => 2 H+ + NADH + L-Histidine  (cytosol)
   Genes: 2776382033
   KEGG R01163; MetaNetX MNXR106847

10. 5-Amino-2-oxopentanoate:2-oxoglutarate aminotransferase (rxn02320_c0), EC 2.6.1.9
   2-Oxoglutarate + L-histidinol-phosphate <=> L-Glutamate + imidazole acetol-phosphate  (cytosol)
   Genes: 2776382034
   KEGG R03243; MetaNetX MNXR95852

11. D-erythro-1-(Imidazol-4-yl)glycerol 3-phosphate hydro-lyase (rxn02473_c0), EC 4.2.1.19
   D-erythro-imidazol-glycerol-phosphate => H2O + imidazole acetol-phosphate  (cytosol)
   Genes: 2776382035
   KEGG R03457; MetaNetX MNXR100813